Organism: Cronobacter sakazakii ATCC BAA-894
Category: Metabolite Pathway / Metabolic
Propagated by homology from SMP0000903

Summary:
The degradation of galactose, also known as Leloir pathway, requires 3 main enzymes once Beta-D-galactose has been converted to galactose through an Aldose-1-epimerase. These are: galactokinase , galactose-1-phosphate uridylyltransferase and UDP-glucose 4-epimerase. Beta-D-galactose can be uptaken from the environment through a galactose proton symporter. It can also be produced by lactose degradation involving a lactose permease to uptake lactose from the environment and a beta-galactosidase to turn lactose into Beta-D-galactose. Galactose is degraded through the following process: Beta-D-galactose is introduced into the cytoplasm through a galactose proton symporter, or it can be synthesized from an alpha lactose that is introduced into the cytoplasm through a lactose permease. Alpha lactose interacts with water through a beta-galactosidase resulting in a beta-D-glucose and beta-D-galactose. Beta-D-galactose is isomerized into D-galactose. D-Galactose undergoes phosphorylation through a galactokinase, hence producing galactose 1 phosphate. On the other side of the pathway, a gluose-1-phosphate (product of the interaction of alpha-D-glucose 6-phosphate with a phosphoglucomutase resulting in a alpha-D-glucose-1-phosphate, an isomer of Glucose 1-phosphate, or an isomer of Beta-D-glucose 1-phosphate) interacts with UTP and a hydrogen ion in order to produce a uridine diphosphate glucose. This is followed by the interaction of galactose-1-phosphate with an established amount of uridine diphosphate glucose through a galactose-1-phosphate uridylyltransferase, which in turn output a glucose-1-phosphate and a uridine diphosphate galactose. The glucose -1-phosphate is transformed into a uridine diphosphate glucose through UTP--glucose-1-phosphate uridylyltransferase. The product, uridine diphosphate glucose, can undergo a reversible reaction in which it can be turned into uridine diphosphategalactose through an UDP-glucose 4-epimerase, and so the cycle can keep going as long as more lactose or galactose is imported into the cell.

Pathway: Galactose Degradation/Leloir Pathway (SMP0448644)